sucrose biosynthesis III in an organism or community that the file does not name
Subsystem of GCA_013393365.1 (dienerlab/2026_strain_course), a genome-scale metabolic model of an organism or community that the file does not name. It holds 4 reactions and 1 gene.

1. D-glucose-6-phosphate aldose-ketose-isomerase, EC 5.3.1.9
   D-glucose-6-phosphate <=> D-fructose-6-phosphate  (cytosol)
   Genes: AP022321_1_1146

2. beta-D-Glucose 6-phosphate ketol-isomerase, EC 5.3.1.9
   beta-D-Glucose 6-phosphate <=> D-fructose-6-phosphate  (cytosol)
   Genes: AP022321_1_1146

3. alpha-D-Glucose 6-phosphate ketol-isomerase, EC 5.3.1.9
   D-glucose-6-phosphate <=> beta-D-Glucose 6-phosphate  (cytosol)
   Genes: AP022321_1_1146

4. alpha-D-Glucose 6-phosphate ketol-isomerase, EC 5.3.1.9
   6-O-phosphonato-alpha-D-glucopyranose <=> 6-O-phosphonato-beta-D-fructofuranose  (cytosol)
   Genes: AP022321_1_1146